One subsystem of SRR9275340.asm1 (Gibbons-Lab/2021_microbiome_course_data), a genome-scale metabolic model of an organism or community that the file does not name: 5 reactions and 3 genes.
The model file names no subsystems; reactions are grouped by the subsystem or pathway that their identifiers have in BiGG, VMH, KEGG or MetaCyc, so a group may be only a fragment of its pathway.

- D-Arabitol [extracellular space] + H+ [extracellular space] -> D-Arabitol [cytosol] + H+ [cytosol]. D-arabinitol transport in via proton symporter, encoded by k141_141_316.
- D-Arabitol + NAD+ <-> H+ + NADH + D-Xylulose in the cytosol. D-arabitol dehydrogenase (EC 1.1.1.11), no gene assigned.
- L-Arabinose + H+ + NADPH -> L Arabinitol + NADP+ in the cytosol. Arabinose reductase (EC 1.1.1.2, 1.1.1.21), encoded by k141_105_18 or k141_161_24.
- H+ [extracellular space] + Ribitol [extracellular space] -> H+ [cytosol] + Ribitol [cytosol]. Ribitol transport in via proton symporter, encoded by k141_141_316.
- NAD+ + Ribitol <-> H+ + NADH + D-Ribulose in the cytosol. Ribitol dehydrogenase (EC 1.1.1.56), no gene assigned.

Genes: k141_141_316, k141_105_18, k141_161_24

Subsystem: Pentose and glucuronate interconversions